AGORA2 Campylobacter jejuni subsp jejuni LMG 23218: Bile acid metabolism
Organism: Campylobacter jejuni subsp jejuni LMG 23218
4 reactions and 2 genes.

1. 7alpha,12alpha-dihydroxy-3-oxochol-4-enoate hydro-lyase
   7alpha,12alpha-Dihydroxy-3-oxochol-4-enoate <-> H2O + 12alpha-Hydroxy-3-oxochola-4,6-dienoate  (cytosol)
   Genes: WP_002871898.1

2. Glycodeoxycholate hydrolysis by bile salt hydrolase (EC 3.5.1.24), periplasmatic
   Glycodeoxycholic Acid + H2O -> deoxycholic acid + Glycine + H+  (periplasm)

3. rxn03289
   3alpha,7alpha,12alpha,24-Tetrahydroxy-5beta-cholestanoyl-CoA + NAD+ <-> 3alpha,7alpha,12alpha-trihydroxy-24-oxo-5beta-cholestan-26-oyl-CoA(4-) + H+ + NADH  (cytosol)
   Genes: WP_002858316.1

4. Taurodeoxycholate hydrolysis by bile salt hydrolase (EC 3.5.1.24), periplasmatic
   H2O + Taurodeoxycholic acid -> deoxycholic acid + Taurine  (periplasm)